allWorkspace (diCenzo-GC/Tn-Core): Valine, leucine and isoleucine degradation
Organism: an organism or community that the file does not name
3 reactions and 1 gene.
The model file names no subsystems; reactions are grouped by the subsystem or pathway that their identifiers have in BiGG, VMH, KEGG or MetaCyc, so a group may be only a fragment of its pathway.

- 2-Oxoglutarate + L-Leucine <-> L-Glutamate + 4MOP in the cytosol. L-Leucine:2-oxoglutarate aminotransferase (EC 2.6.1.42, 2.6.1.6, 2.6.1.67), encoded by smc00042. PROTEIN_ASSOCIATION:(ilvE2 or ilvE1);KEGG_RID:R01090;PROTEIN_CLASS:2.6.1.6
- 2-Oxoglutarate + L-Isoleucine <-> L-Glutamate + 3MOP in the cytosol. L-Isoleucine:2-oxoglutarate aminotransferase (EC 2.6.1.42), encoded by smc00042. PROTEIN_ASSOCIATION:(ilvE2 or ilvE1);KEGG_RID:R02199;PROTEIN_CLASS:2.6.1.42
- L-Valine + 2-Oxoglutarate <-> 3-Methyl-2-oxobutanoate + L-Glutamate in the cytosol. L-Valine:2-oxoglutarate aminotransferase (EC 2.6.1.42, 2.6.1.6), encoded by smc00042. PROTEIN_ASSOCIATION:(ilvE2 or ilvE1);KEGG_RID:R01214;PROTEIN_CLASS:2.6.1.6